Medicago_truncatula_SEED_model (dengxiao01/model_contorl): Thiamine metabolism
Organism: Medicago truncatula
11 reactions and 12 genes.
The model file names no subsystems; reactions are grouped by the subsystem or pathway that their identifiers have in BiGG, VMH, KEGG or MetaCyc, so a group may be only a fragment of its pathway.

reaction | equation | compartment | EC | gene rule | PMID
rxn00440_c0: ATP thiamine diphosphotransferase | ATP + Thiamin => AMP + TPP + H+ | cytosol_0 | 2.7.6.2 | Medtr8g058563.1 or Medtr7g108680.1 | -
rxn00437_c0: ATP thiamine diphosphate phosphotransferase | ATP + TPP <=> ADP + Thiamin triphosphate | cytosol_0 | 2.7.4.15, 2.7.6.2 | unknown gene | -
rxn00439_c0: Thiamin-triphosphate phosphohydrolase | H2O + Thiamin triphosphate => Phosphate + TPP + H+ | cytosol_0 | 3.6.1.28 | unknown gene | -
rxn01539_c0: thiamin monophosphate phosphohydrolase | Phosphate + Thiamin <=> H2O + Thiamine phosphate | cytosol_0 | 3.1.3.-, 3.1.3.100, 3.1.3.2 | unknown gene | -
rxn01539_d0: thiamin monophosphate phosphohydrolase d0 | Phosphate + Thiamin <=> H2O + Thiamine phosphate | stroma_0 | 3.1.3.-, 3.1.3.100, 3.1.3.2 | unknown gene | -
rxn02484_d0: ATP:4-amino-5-hydroxymethyl-2-methylpyrimidine 5-phosphotransferase | ATP + Toxopyrimidine => ADP + H+ + 4-Amino-5-phosphomethyl-2-methylpyrimidine | stroma_0 | 2.7.1.49 | Medtr2g006350.1 | -
rxn03108_d0: ATP:4-amino-2-methyl-5-phosphomethylpyrimidine phosphotransferase | ATP + H+ + 4-Amino-5-phosphomethyl-2-methylpyrimidine <=> ADP + 4-Amino-2-methyl-5-diphosphomethylpyrimidine | stroma_0 | 2.7.4.7 | Medtr2g006350.1 or Medtr2g006350.1 | -
rxn02305_d0: 2 methyl 4 amino 5 hydroxymethylpyrimidine diphosphate 4 methyl 5 2 phosphoethyl thiazole 2 methyl 4 aminopyridine 5 methenyltransferase d0 | 4-Methyl-5--2-phosphoethyl-thiazole + 4-Amino-2-methyl-5-diphosphomethylpyrimidine => PPi + Thiamine phosphate | stroma_0 | 2.5.1.3 | Medtr2g006350.1 | -
rxn20643_d0: thiC gene name d0 | S-Adenosyl-L-methionine + AIR <=> Formate + L-Methionine + 2 H+ + CO + 4-Amino-5-phosphomethyl-2-methylpyrimidine + 5'-Deoxyadenosine | stroma_0 | 4.1.99.17 | Medtr3g462970.1 or Medtr3g462950.1 | -
rxn03075_c0: ATP:4-methyl-5-(2-hydroxyethyl)-thiazole 2-phosphotransferase | ATP + 4-Methyl-5--2-hydroxyethyl-thiazole => ADP + H+ + 4-Methyl-5--2-phosphoethyl-thiazole | cytosol_0 | 2.7.1.50 | Medtr1g046510.1 or Medtr1g046790.1 | -
rxn03909_d0: 1-Deoxy-D-xylulose-5-phosphate pyruvate-lyase (carboxylating) | Pyruvate + H+ + Glyceraldehyde3-phosphate => CO2 + 1-deoxy-D-xylulose5-phosphate | stroma_0 | 2.2.1.7 | Medtr8g068265.1 or Medtr2g020590.1 or Medtr4g118640.1 or Medtr3g107740.1 or Medtr8g068300.1 | -